One subsystem of SRR9206149.asm1 (Gibbons-Lab/2021_microbiome_course_data), a genome-scale metabolic model of an organism or community that the file does not name: 11 reactions and 8 genes.
The model file names no subsystems; reactions are grouped by the subsystem or pathway that their identifiers have in BiGG, VMH, KEGG or MetaCyc, so a group may be only a fragment of its pathway.

1. Murein D,D-carboxypeptidase (murein5p3p) (periplasm), EC 3.4.16.4
   H2O + Two linked disacharide pentapeptide and tripeptide murein units (uncrosslinked, middle of chain) -> D-Alanine + Two linked disacharide tetrapeptide and tripeptide murein units (uncrosslinked, middle of chain)  (periplasm)
   Genes: k141_108_73

2. Murein polymerizing transglycosylase
   2 Undecaprenyl-diphospho-N-acetylmuramoyl-(N-acetylglucosamine)-L-ala-D-glu-meso-2,6-diaminopimeloyl-D-ala-D-ala [cytosol] -> 2 H+ [cytosol] + Two linked disacharide pentapeptide murein units (uncrosslinked, middle of chain) [periplasm] + 2 Undecaprenyl diphosphate [cytosol]
   Genes: k141_112_103 or k141_128_65 or k141_55_24 or (k141_112_103 and k141_55_24) or (k141_128_65 and k141_55_24) or (k141_55_24 and k141_61_77)

3. Murein crosslinking transpeptidase 1A:(A2pm->D-ala) (periplasm)
   Two linked disacharide pentapeptide murein units (uncrosslinked, middle of chain) -> D-Alanine + Two disacharide linked murein units, pentapeptide crosslinked tetrapeptide (A2pm->D-ala) (middle of chain)  (periplasm)
   Genes: k141_128_65 or k141_55_19 or k141_76_9 or (k141_128_65 and k141_76_9)

4. Murein D,D-carboxypeptidase (murein5px4p) (periplasm), EC 3.4.16.4
   H2O + Two disacharide linked murein units, pentapeptide crosslinked tetrapeptide (A2pm->D-ala) (middle of chain) -> D-Alanine + Two disacharide linked murein units, tetrapeptide corsslinked tetrapeptide (A2pm->D-ala) (middle of chain)  (periplasm)
   Genes: k141_108_73

5. Murein crosslinking transpeptidase 1B:(A2pm->A2pm) (periplasm)
   Two linked disacharide pentapeptide murein units (uncrosslinked, middle of chain) -> D-Alanyl-D-alanine + Two disacharide linked murein units, pentapeptide corsslinked tripeptide (A2pm->A2pm) (middle of chain)  (periplasm)
   Genes: k141_128_65 or k141_76_9

6. Murein L,D-carboxypeptidase (murein5px3p) (periplasm), EC 3.4.17.13
   H2O + Two disacharide linked murein units, pentapeptide corsslinked tripeptide (A2pm->A2pm) (middle of chain) -> D-Alanyl-D-alanine + Two disacharide linked murein units, tripeptide crosslinked tripeptide (A2pm->A2pm) (middle of chain)  (periplasm)

7. Murein D,D-carboxypeptidase (murein5p5p) (periplasm), EC 3.4.16.4
   H2O + Two linked disacharide pentapeptide murein units (uncrosslinked, middle of chain) -> D-Alanine + Two linked disacharide pentapeptide and tetrapeptide murein units (uncrosslinked, middle of chain)  (periplasm)
   Genes: k141_108_73

8. Murein D,D-carboxypeptidase (murein5p4p) (periplasm), EC 3.4.16.4
   H2O + Two linked disacharide pentapeptide and tetrapeptide murein units (uncrosslinked, middle of chain) -> D-Alanine + Two linked disacharide tetrapeptide murein units (uncrosslinked, middle of chain)  (periplasm)
   Genes: k141_108_73

9. Murein polymerizing transglycosylase 2 (three linked units)
   Two linked disacharide pentapeptide murein units (uncrosslinked, middle of chain) [periplasm] + Undecaprenyl-diphospho-N-acetylmuramoyl-(N-acetylglucosamine)-L-ala-D-glu-meso-2,6-diaminopimeloyl-D-ala-D-ala [cytosol] -> H+ [cytosol] + Three linked disacharide pentapeptide murein units (uncrosslinked, middle of chain) [periplasm] + Undecaprenyl diphosphate [cytosol]
   Genes: k141_112_103 or k141_121_49 or k141_128_65 or k141_55_24 or (k141_112_103 and k141_55_24) or (k141_128_65 and k141_55_24) or (k141_55_24 and k141_61_77)

10. Murein crosslinking transpeptidase 1A:(A2pm->D-ala) (periplasm)
   Three linked disacharide pentapeptide murein units (uncrosslinked, middle of chain) -> 2 D-Alanine + Three disacharide linked murein units (pentapeptide crosslinked tetrapeptide (A2pm->D-ala) tetrapeptide corsslinked tetrapeptide (A2pm->D-ala)) (middle of chain)  (periplasm)
   Genes: k141_128_65 or k141_55_19 or k141_76_9 or (k141_128_65 and k141_76_9)

11. Murein D,D-carboxypeptidase (murein5px4px4p) (periplasm), EC 3.4.16.4
   H2O + Three disacharide linked murein units (pentapeptide crosslinked tetrapeptide (A2pm->D-ala) tetrapeptide corsslinked tetrapeptide (A2pm->D-ala)) (middle of chain) -> D-Alanine + Three disacharide linked murein units (tetrapeptide crosslinked tetrapeptide (A2pm->D-ala) & tetrapeptide corsslinked tetrapeptide (A2pm->D-ala)) (middle of chain)  (periplasm)
   Genes: k141_108_73

Subsystem: Murein Biosynthesis